Model Exported from COBRA Toolbox (sybirg/S12_gem): glyoxylate assimilation
Organism: an organism or community that the file does not name
4 reactions and 6 genes.

- hydrogencarbonate + H+ <-> CO2 + H2O in the unknownCompartment1. carbonic anhydrase;carbonate dehydratase;beta-carbonic anhydrase, encoded by RPPX_RS08875. PMID 2433278.
- 3-oxopropanoate + NADPH + H+ -> 3-hydroxypropanoate + NADP+ in the unknownCompartment1. malonic semialdehyde reductase;malonate semialdehyde reductase;3-hydroxypropionate:NADP+ oxidoreductase, encoded by RPPX_RS06785 or RPPX_RS07775.
- acetyl-CoA + a [BCCP dimer]-N6-carboxybiotinyl-L-lysine -> malonyl-CoA + a [BCCP dimer]-N6-biotinyl-L-lysine in the unknownCompartment1. acetyl-CoA carboxyltransferase;acetyl-CoA carboxylase;acetyl-CoA carboxytransferase;acetyl/propionyl-coa carboxylase alpha chain;Biotin carboxylase;acetyl CoA carboxytransferase, encoded by RPPX_RS15475 or RPPX_RS17220.
- ATP + hydrogencarbonate + a [BCCP dimer]-N6-biotinyl-L-lysine -> ADP + H+ + phosphate + a [BCCP dimer]-N6-carboxybiotinyl-L-lysine in the unknownCompartment1. biotin carboxylase;Biotin carboxylase, encoded by RPPX_RS06415.

Genes: RPPX_RS08875, RPPX_RS06785, RPPX_RS07775, RPPX_RS15475, RPPX_RS17220, RPPX_RS06415